One subsystem of Rectum.out.p_ctg.gfa.seq.fa.len.linear.fa.bin.1271 (ParkinsonLab/ChickenGIT_modeling), a genome-scale metabolic model of an organism or community that the file does not name: 4 reactions and 1 gene.

1. D-glucose-6-phosphate aldose-ketose-isomerase, EC 5.3.1.9
   D-glucose-6-phosphate <-> D-fructose-6-phosphate  (cytosol)
   Genes: sequence_1_753033_751744
   KEGG R00771; MetaNetX MNXR106678

2. beta-D-Glucose 6-phosphate ketol-isomerase, EC 5.3.1.9
   beta-D-Glucose 6-phosphate <-> D-fructose-6-phosphate  (cytosol)
   Genes: sequence_1_753033_751744

3. alpha-D-Glucose 6-phosphate ketol-isomerase, EC 5.3.1.9
   D-glucose-6-phosphate <-> beta-D-Glucose 6-phosphate  (cytosol)
   Genes: sequence_1_753033_751744

4. alpha-D-Glucose 6-phosphate ketol-isomerase, EC 5.3.1.9
   6-O-phosphonato-alpha-D-glucopyranose <-> 6-O-phosphonato-beta-D-fructofuranose  (cytosol)
   Genes: sequence_1_753033_751744

Subsystem: 1,5-anhydrofructose degradation